Atrazine degradation in Lactiplantibacillus plantarum
Subsystem of Lactobacillus plantarum strain RI-012 (Tjmoutinho/Lactobacillus), a genome-scale metabolic model of Lactiplantibacillus plantarum. It holds 4 reactions and 3 genes.
The model file names no subsystems; reactions are grouped by the subsystem or pathway that their identifiers have in BiGG, VMH, KEGG or MetaCyc, so a group may be only a fragment of its pathway.

- H2O + H+ + Cyromazine <=> NH3 + N-Cyclopropylammeline in the cytosol. rxn04779 (EC 3.5.4.-), encoded by 1590_._359_._peg_._973.
- H2O + H+ + N-Cyclopropylammeline <=> NH3 + N-Cyclopropylammelide in the cytosol. rxn04780 (EC 3.5.4.-), encoded by 1590_._359_._peg_._973.
- H2O + H+ + N-Cyclopropylammelide <=> Cyanuric acid + Cyclopropylamine in the cytosol. rxn04781 (EC 3.5.4.-), encoded by 1590_._359_._peg_._973.
- H2O + Biuret <=> NH3 + Allophanate in the cytosol. biuret amidohydrolase (EC 3.5.1.84), encoded by 1590_._359_._peg_._1317 or 1590_._359_._peg_._2285.